Biosynthesis of cofactors - Acinetobacter pseudolwoffii XMC5X702
KEGG pathway apse01240
Organism: Acinetobacter pseudolwoffii XMC5X702 (Prokaryotes > Bacteria > other Gammaproteobacteria > Moraxellales)
Genes are placed on KEGG's reference pathway by orthology. The organism may not use every step.
Only part of this genome's gene assignments is listed here.
Class: Pathway map

Glutathione biosynthesis, glutamate => glutathione (module M00118, complete in this genome):
1) L-Glutamate => gamma-L-Glutamyl-L-cysteine. ATP + L-Glutamate + L-Cysteine <=> ADP + Orthophosphate + gamma-L-Glutamyl-L-cysteine (R00894, EC 6.3.2.2). Catalysed by glutamate---cysteine ligase: gshA (LDO52_13805).
2) gamma-L-Glutamyl-L-cysteine => Glutathione. ATP + gamma-L-Glutamyl-L-cysteine + Glycine <=> ADP + Orthophosphate + Glutathione (R00497, EC 6.3.2.3). Catalysed by glutathione synthase: gshB (LDO52_13665).

Heme biosynthesis, plants and bacteria, glutamate => heme (module M00121, partly present):
1) L-Glutamate => L-Glutamyl-tRNA(Glu). tRNA(Glu) + L-Glutamate + ATP <=> L-Glutamyl-tRNA(Glu) + Diphosphate + AMP (R05578, EC 6.1.1.17). Catalysed by glutamyl-tRNA synthetase: gltX (LDO52_01300).
2) L-Glutamyl-tRNA(Glu) => (S)-4-Amino-5-oxopentanoate. L-Glutamyl-tRNA(Glu) + NADPH + H+ <=> (S)-4-Amino-5-oxopentanoate + tRNA(Glu) + NADP+ (R04109, EC 1.2.1.70). Catalysed by glutamyl-tRNA reductase: hemA (LDO52_03835).
3) (S)-4-Amino-5-oxopentanoate => 5-Aminolevulinate. Reaction R02272.
4) 5-Aminolevulinate => Porphobilinogen. Reaction R00036.
5) Porphobilinogen => Hydroxymethylbilane. 4 Porphobilinogen + H2O <=> Hydroxymethylbilane + 4 Ammonia (R00084, EC 2.5.1.61). Catalysed by hydroxymethylbilane synthase: hemC (LDO52_13155).
6) Hydroxymethylbilane => Uroporphyrinogen III. Reaction R03165.
7) Uroporphyrinogen III => Coproporphyrinogen III. Uroporphyrinogen III <=> Coproporphyrinogen III + 4 CO2 (R03197, EC 4.1.1.37). Catalysed by uroporphyrinogen decarboxylase: hemE (LDO52_09650).
8) Coproporphyrinogen III => Protoporphyrinogen IX. Coproporphyrinogen III + Oxygen <=> Protoporphyrinogen IX + 2 CO2 + 2 H2O (R03220, EC 1.3.3.3). Catalysed by coproporphyrinogen III oxidase: hemF (LDO52_01830).
9) Protoporphyrinogen IX => Protoporphyrin. Reaction R03222 or R09489 or R12605.
10) Protoporphyrin => Heme. Reaction R00310.

Siroheme biosynthesis, glutamyl-tRNA => siroheme (module M00846, partly present):
1) L-Glutamyl-tRNA(Glu) => (S)-4-Amino-5-oxopentanoate. Reaction R04109 (hemA), as in step 2 of module M00121.
2) (S)-4-Amino-5-oxopentanoate => 5-Aminolevulinate. Reaction R02272.
3) 5-Aminolevulinate => Porphobilinogen. Reaction R00036.
4) Porphobilinogen => Hydroxymethylbilane. Reaction R00084 (hemC), as in step 5 of module M00121.
5) Hydroxymethylbilane => Uroporphyrinogen III. Reaction R03165.
6) Uroporphyrinogen III => Precorrin 2. 2 S-Adenosyl-L-methionine + Uroporphyrinogen III <=> 2 S-Adenosyl-L-homocysteine + Precorrin 2 (R03194, EC 2.1.1.107). Catalysed by uroporphyrin-III C-methyltransferase / precorrin-2 dehydrogenase / sirohydrochlorin ferrochelatase: cysG (LDO52_03685).
7) Precorrin 2 => Sirohydrochlorin. Precorrin 2 + NAD+ <=> Sirohydrochlorin + NADH + H+ (R03947, EC 1.3.1.76). Catalysed by uroporphyrin-III C-methyltransferase / precorrin-2 dehydrogenase / sirohydrochlorin ferrochelatase: cysG.
8) Sirohydrochlorin => Siroheme. Siroheme + 2 H+ <=> Fe2+ + Sirohydrochlorin (R02864, EC 4.99.1.4). Catalysed by uroporphyrin-III C-methyltransferase / precorrin-2 dehydrogenase / sirohydrochlorin ferrochelatase: cysG.

Further reactions:
  GTP => 2,5-Diamino-6-(5-phospho-D-ribosylamino)pyrimidin-4(3H)-one. GTP + 4 H2O <=> Formate + 2,5-Diamino-6-(5-phospho-D-ribosylamino)pyrimidin-4(3H)-one + 2 Orthophosphate (R00425, EC 3.5.4.25). Catalysed by GTP cyclohydrolase II: ribA (LDO52_01840); 3,4-dihydroxy 2-butanone 4-phosphate synthase / GTP cyclohydrolase II: ribB (LDO52_00480).
  D-Ribulose 5-phosphate => L-3,4-Dihydroxybutan-2-one 4-phosphate. D-Ribulose 5-phosphate <=> L-3,4-Dihydroxybutan-2-one 4-phosphate + Formate (R07281, EC 4.1.99.12). Catalysed by 3,4-dihydroxy 2-butanone 4-phosphate synthase / GTP cyclohydrolase II: ribB.
  Thiamin monophosphate => Thiamin diphosphate. ATP + Thiamin monophosphate <=> ADP + Thiamin diphosphate (R00617, EC 2.7.4.16). Catalysed by thiamine-monophosphate kinase: thiL (LDO52_00465).
  2-Polyprenyl-6-hydroxyphenol => 2-Polyprenyl-6-methoxyphenol. 2-Polyprenyl-6-hydroxyphenol + S-Adenosyl-L-methionine <=> 2-Polyprenyl-6-methoxyphenol + S-Adenosyl-L-homocysteine (R08769, EC 2.1.1.222). Catalysed by 2-polyprenyl-6-hydroxyphenyl methylase / 3-demethylubiquinone-9 3-methyltransferase: ubiG (LDO52_13995).
  3-Demethylubiquinol => Ubiquinol. S-Adenosyl-L-methionine + 3-Demethylubiquinol <=> S-Adenosyl-L-homocysteine + Ubiquinol (R12657, EC 2.1.1.64). Catalysed by 2-polyprenyl-6-hydroxyphenyl methylase / 3-demethylubiquinone-9 3-methyltransferase: ubiG.
  O-Phospho-4-hydroxy-L-threonine => 2-Amino-3-oxo-4-phosphonooxybutyrate. O-Phospho-4-hydroxy-L-threonine + NAD+ <=> 2-Amino-3-oxo-4-phosphonooxybutyrate + NADH + H+ (R05681, EC 1.1.1.262). Catalysed by 4-hydroxythreonine-4-phosphate dehydrogenase: pdxA (LDO52_02735).
  2-Amino-3-oxo-4-phosphonooxybutyrate => 3-Amino-2-oxopropyl phosphate. 2-Amino-3-oxo-4-phosphonooxybutyrate <=> 3-Amino-2-oxopropyl phosphate + CO2 (R07406, EC 1.1.1.262). Catalysed by 4-hydroxythreonine-4-phosphate dehydrogenase: pdxA.
  Pantetheine 4'-phosphate => Dephospho-CoA. ATP + Pantetheine 4'-phosphate <=> Diphosphate + Dephospho-CoA (R03035, EC 2.7.7.3). Catalysed by pantetheine-phosphate adenylyltransferase: coaD (LDO52_03870).
  L-Glutamine => Carbamoyl phosphate. 2 ATP + L-Glutamine + HCO3- + H2O <=> 2 ADP + Orthophosphate + L-Glutamate + Carbamoyl phosphate (R00575, EC 6.3.5.5). Catalysed by carbamoyl-phosphate synthase small subunit: carA (LDO52_03920).
  Orotate + 5-Phospho-alpha-D-ribose 1-diphosphate => Orotidine 5'-phosphate. Orotidine 5'-phosphate + Diphosphate <=> Orotate + 5-Phospho-alpha-D-ribose 1-diphosphate (R01870, EC 2.4.2.10). Catalysed by orotate phosphoribosyltransferase: pyrE (LDO52_13700).
  Orotidine 5'-phosphate => UMP. Orotidine 5'-phosphate <=> UMP + CO2 (R00965, EC 4.1.1.23). Catalysed by orotidine-5'-phosphate decarboxylase: pyrF (LDO52_05840).
  Iminoaspartate => Quinolinate. Quinolinate + 2 H2O + Orthophosphate <=> Iminoaspartate + Glycerone phosphate (R04292, EC 2.5.1.72). Catalysed by quinolinate synthase: nadA (LDO52_02660).
  Phylloquinone => Phylloquinol. Phylloquinone + NADH + H+ <=> Phylloquinol + NAD+ (R03816, EC 1.6.5.2). Catalysed by NAD(P)H dehydrogenase (quinone): wrbA (LDO52_02220).
  Menaquinone => Menaquinol. Menaquinone + H+ + NADH <=> Menaquinol + NAD+ (R02964, EC 1.6.5.2). Catalysed by NAD(P)H dehydrogenase (quinone): wrbA.
  Enzyme N6-(dihydrolipoyl)lysine <=> Enzyme N6-(lipoyl)lysine. Enzyme N6-(dihydrolipoyl)lysine + NAD+ <=> Enzyme N6-(lipoyl)lysine + NADH + H+ (R07618, EC 1.8.1.4). Catalysed by dihydrolipoyl dehydrogenase: lpdA (LDO52_10140).
  L-Methionine => S-Adenosyl-L-methionine. Orthophosphate + Diphosphate + S-Adenosyl-L-methionine <=> ATP + L-Methionine + H2O (R00177, EC 2.5.1.6). Catalysed by S-adenosylmethionine synthetase: metK (LDO52_08550).

Modules complete in this genome:
  Glutathione biosynthesis, glutamate => glutathione (M00118)
